One subsystem of Generated from BioCyc Pathway/Genome Database (SystemsBioinformatics/pub-data), a genome-scale metabolic model of Pseudomonas putida KT2440: 4 reactions.
The model file names no subsystems; reactions are grouped by the subsystem or pathway that their identifiers have in BiGG, VMH, KEGG or MetaCyc, so a group may be only a fragment of its pathway.

1. rxn11596
   4-imidazolone-5-propanoate + H2O => formyl-L-isoglutamine  (CCO-CYTOSOL)
   Note: BIOCYC: RXN-7587

2. RXN-7592
   formyl-L-isoglutamine + H2O => L-isoglutamine + formate  (CCO-CYTOSOL)
   Note: BIOCYC: RXN-7592

3. rxn11487
   4-imidazolone-5-propanoate + a reduced electron acceptor + oxygen + H2O => 4-oxoglutaramate + formate + an oxidized electron acceptor + ammonium  (CCO-CYTOSOL)
   Note: BIOCYC: RXN-7593

4. rxn00201
   4-oxoglutaramate + H2O => 2-oxoglutarate + ammonium  (CCO-CYTOSOL)
   Note: BIOCYC: RXN-7594

Subsystem: L-histidine degradation VI